Citrate cycle (TCA cycle) in Mycoplasma crocodyli (strain ATCC 51981 / MP145)
Subsystem of Path2Models BMID000000140651, a genome-scale metabolic model of Mycoplasma crocodyli (strain ATCC 51981 / MP145). It holds 14 reactions and 6 genes.
The model assigns no subsystems; reactions are grouped by the KEGG pathway of their KEGG reaction, so a group may be only a fragment of its pathway. Arrows are two-way because the pipeline did not curate directions.

1. oxalosuccinate carboxy-lyase (2-oxoglutarate-forming) (MNXR5404_i), EC 1.1.1.41, 1.1.1.42, 4.1.1.-
   H(+) + oxalatosuccinate(3-) ⇌ CO(2) + 2-oxoglutarate  (intracellular)

2. 2-oxoglutarate:ferredoxin oxidoreductase (decarboxylating) (MNXR3972_i), EC 1.2.7.3
   2 H(+) + CO(2) + 2 reduced ferredoxin + succinyl-CoA(5-) ⇌ CoA + 2 oxidized ferredoxin + 2-oxoglutarate  (intracellular)
   Genes: MCRO_0413

3. R00621 (MNXR59171_i), EC 1.2.4.2
   2 H(+) + 2-oxoglutarate + Thiamine diphosphate ⇌ CO(2) + 3-Carboxy-1-hydroxypropyl-ThPP  (intracellular)
   Genes: MCRO_0413

4. R03316 (MNXR59473_i), EC 1.2.4.2
   [Dihydrolipoyllysine-residue succinyltransferase] S-succinyldihydrolipoyllysine + Thiamine diphosphate ⇌ 3-Carboxy-1-hydroxypropyl-ThPP + Enzyme N6-(lipoyl)lysine  (intracellular)
   Genes: MCRO_0413

5. R03270 (MNXR59470_i), EC 1.2.4.1
   H(+) + [Dihydrolipoyllysine-residue acetyltransferase] S-acetyldihydrolipoyllysine + Thiamine diphosphate ⇌ 2-Hydroxyethyl-ThPP + Enzyme N6-(lipoyl)lysine  (intracellular)
   Genes: MCRO_0410 or MCRO_0411 or MCRO_0412 or MCRO_0413

6. pyruvate:thiamin diphosphate acetaldehydetransferase (decarboxylating) (MNXR59103_i), EC 1.2.4.1, 2.2.1.6, 4.1.1.1
   H(+) + H(+) + pyruvate + Thiamine diphosphate ⇌ CO(2) + 2-Hydroxyethyl-ThPP  (intracellular)
   Genes: MCRO_0410 or MCRO_0411 or MCRO_0412 or MCRO_0413 or MetaCyc_GI47_402_MONOMER or MetaCyc_GI47_403_MONOMER

7. pyruvate:ferredoxin 2-oxidoreductase (CoA-acetylating) (MNXR56605_i), EC 1.2.7.-, 1.2.7.1
   H(+) + CO(2) + reduced ferredoxin + acetyl-CoA(4-) ⇌ CoA + oxidized ferredoxin + pyruvate  (intracellular)
   Genes: MCRO_0410 or MCRO_0411 or MCRO_0412 or MCRO_0413

8. enzyme N6-(dihydrolipoyl)lysine:NAD+ oxidoreductase (MNXR60456_i), EC 1.8.1.4
   H(+) + NADH(2-) + Enzyme N6-(lipoyl)lysine ⇌ dihydrolipoylprotein + NAD(+)  (intracellular)
   Genes: MCRO_0413 or MCRO_0410 or MCRO_0411 or MCRO_0412

9. acetyl-CoA:enzyme N6-(dihydrolipoyl)lysine S-acetyltransferase (MNXR15075_i), EC 2.3.1.12
   dihydrolipoylprotein + acetyl-CoA(4-) ⇌ CoA + [Dihydrolipoyllysine-residue acetyltransferase] S-acetyldihydrolipoyllysine  (intracellular)
   Genes: MCRO_0412 or MCRO_0410 or MCRO_0411 or MCRO_0413

10. succinyl-CoA:enzyme N6-(dihydrolipoyl)lysine S-succinyltransferase (MNXR15076_i), EC 2.3.1.61
   dihydrolipoylprotein + succinyl-CoA(5-) ⇌ CoA + [Dihydrolipoyllysine-residue succinyltransferase] S-succinyldihydrolipoyllysine  (intracellular)
   Genes: MCRO_0413

11. (S)-malate:NAD+ oxidoreductase (MNXR3464_i), EC 1.1.1.299, 1.1.1.37, 1.1.1.38
   H(+) + NADH(2-) + oxaloacetate ⇌ NAD(+) + (S)-malate  (intracellular)

12. (S)-malate hydro-lyase (fumarate-forming) (MNXR2338_i), EC 4.2.1.2
   H2O + fumarate(2-) ⇌ (S)-malate  (intracellular)

13. citrate hydro-lyase (cis-aconitate-forming) (MNXR443_i), EC 4.2.1.3, 4.2.1.4
   H2O + cis-aconitate(3-) ⇌ citrate  (intracellular)

14. acetyl-CoA:oxaloacetate C-acetyltransferase (thioester-hydrolysing) (MNXR1298_i), EC 2.3.3.1, 2.3.3.3, 4.1.3.7
   H2O + acetyl-CoA(4-) + oxaloacetate ⇌ H(+) + CoA + citrate  (intracellular)

Genes: MCRO_0410, MCRO_0411, MCRO_0412, MCRO_0413, MetaCyc_GI47_402_MONOMER, MetaCyc_GI47_403_MONOMER